2-methyladeninyl adenosylcobamide biosynthesis from adenosylcobinamide-GDP in an organism or community that the file does not name
Subsystem of C_difficile_630 (cumbof/muODE), a genome-scale metabolic model of an organism or community that the file does not name. It holds 6 reactions and 2 genes.

- Nicotinate ribonucleotide + Dimethylbenzimidazole <=> H+ + Niacin + alpha-Ribazole 5'-phosphate in the cytosol. Nicotinate-nucleotide:dimethylbenzimidazole phospho-D-ribosyltransferase (EC 2.4.2.21), encoded by NC_009089_1_3565.
- H2O + alpha-Ribazole 5'-phosphate => Phosphate + alpha-Ribazole in the cytosol. alpha-ribazole 5-phosphate phosphatase (EC 3.1.3.73), no gene assigned.
- alpha-Ribazole + Adenosylcobinamide-GDP <=> H+ + GMP + Calomide in the cytosol. Adenosylcobalamin 5'-phosphate synthase (EC 2.7.8.26), encoded by NC_009089_1_3563.
- Nicotinate ribonucleotide + 5-hydroxybenzimidazole => H+ + Niacin + N1-(5-Phospho-alpha-D-ribosyl)-5-hydroxybenzimidazole in the cytosol. Nicotinate-nucleotide 5-hydroxybenzimidazole phosphoribosyltransferase (EC 2.4.2.21), encoded by NC_009089_1_3565.
- Adenosylcobinamide-GDP + N1-(5-Phospho-alpha-D-ribosyl)-5-hydroxybenzimidazole => H+ + GMP + Coalpha-[alpha-(5-hydroxybenzimidazolyl)]-Cobeta-adenosylcobamide 5'-phosphate in the cytosol. adenosylcobinamide-GDP ribazoletransferase (EC 2.7.8.26), encoded by NC_009089_1_3563.
- H2O + Coalpha-[alpha-(5-hydroxybenzimidazolyl)]-Cobeta-adenosylcobamide 5'-phosphate => Phosphate + Coalpha-[alpha-(5-hydroxybenzimidazolyl)]-Cobeta-adenosylcobamide in the cytosol. adenosylcobalamin/?-ribazole phosphatase (EC 3.1.3.73), no gene assigned.

Genes: NC_009089_1_3565, NC_009089_1_3563